# Phenylalanine, tyrosine and tryptophan biosynthesis - Methanosarcina barkeri Wiesmoor
KEGG pathway mbw00400
Organism: Methanosarcina barkeri Wiesmoor (Prokaryotes > Archaea > Methanobacteriota > Methanosarcina)
Genes are placed on KEGG's reference pathway by orthology. The organism may not use every step.
Class: Metabolism > Amino acid metabolism

## Tryptophan biosynthesis, chorismate => tryptophan (module M00023, complete in this genome)
Step 1: Chorismate => Anthranilate. Chorismate + Ammonia <=> Anthranilate + Pyruvate + H2O (R00985, EC 4.1.3.27). Catalysed by anthranilate synthase component I: MSBRW_1106; anthranilate synthase component II: MSBRW_1105. Alternatively: Chorismate + L-Glutamine <=> Anthranilate + Pyruvate + L-Glutamate (R00986, EC 4.1.3.27). Catalysed by anthranilate synthase component I: MSBRW_1106; anthranilate synthase component II: MSBRW_1105.
Step 2: Anthranilate <=> N-(5-Phospho-D-ribosyl)anthranilate. N-(5-Phospho-D-ribosyl)anthranilate + Diphosphate <=> Anthranilate + 5-Phospho-alpha-D-ribose 1-diphosphate (R01073, EC 2.4.2.18). Catalysed by anthranilate phosphoribosyltransferase: MSBRW_1108.
Step 3: N-(5-Phospho-D-ribosyl)anthranilate <=> 1-(2-Carboxyphenylamino)-1-deoxy-D-ribulose 5-phosphate (R03509, EC 5.3.1.24). Catalysed by phosphoribosylanthranilate isomerase: MSBRW_1107.
Step 4: 1-(2-Carboxyphenylamino)-1-deoxy-D-ribulose 5-phosphate <=> Indoleglycerol phosphate. 1-(2-Carboxyphenylamino)-1-deoxy-D-ribulose 5-phosphate <=> Indoleglycerol phosphate + CO2 + H2O (R03508, EC 4.1.1.48). Catalysed by indole-3-glycerol phosphate synthase: MSBRW_1111.
Step 5: Indoleglycerol phosphate <=> L-Tryptophan. L-Serine + Indoleglycerol phosphate <=> L-Tryptophan + D-Glyceraldehyde 3-phosphate + H2O (R02722, EC 4.2.1.20). Catalysed by tryptophan synthase alpha chain: MSBRW_1109; tryptophan synthase beta chain: MSBRW_1110; tryptophan synthase beta chain: MSBRW_1231.

## Shikimate pathway, phosphoenolpyruvate + erythrose-4P => chorismate (module M00022, partly present)
Step 1: Phosphoenolpyruvate + D-Erythrose 4-phosphate => 2-Dehydro-3-deoxy-D-arabino-heptonate 7-phosphate. Reaction R01826. No gene is listed for this step.
Step 2: 2-Dehydro-3-deoxy-D-arabino-heptonate 7-phosphate => 3-Dehydroquinate. Reaction R03083. No gene is listed for this step.
Step 3: 3-Dehydroquinate <=> 3-Dehydroshikimate. 3-Dehydroquinate <=> 3-Dehydroshikimate + H2O (R03084, EC 4.2.1.10). Catalysed by 3-dehydroquinate dehydratase I: MSBRW_0076.
Step 4: 3-Dehydroshikimate <=> Shikimate. Shikimate + NADP+ <=> 3-Dehydroshikimate + NADPH + H+ (R02413, EC 1.1.1.25). Catalysed by shikimate dehydrogenase: MSBRW_0075.
Step 5: Shikimate => Shikimate 3-phosphate. ATP + Shikimate <=> ADP + Shikimate 3-phosphate (R02412, EC 2.7.1.71). Catalysed by shikimate kinase: MSBRW_1553, MSBRW_1610.
Step 6: Shikimate 3-phosphate <=> 5-O-(1-Carboxyvinyl)-3-phosphoshikimate. Phosphoenolpyruvate + Shikimate 3-phosphate <=> Orthophosphate + 5-O-(1-Carboxyvinyl)-3-phosphoshikimate (R03460, EC 2.5.1.19). Catalysed by 3-phosphoshikimate 1-carboxyvinyltransferase: MSBRW_0107.
Step 7: 5-O-(1-Carboxyvinyl)-3-phosphoshikimate => Chorismate. 5-O-(1-Carboxyvinyl)-3-phosphoshikimate <=> Chorismate + Orthophosphate (R01714, EC 4.2.3.5). Catalysed by chorismate synthase: MSBRW_3287.

## Phenylalanine biosynthesis, chorismate => phenylpyruvate => phenylalanine (module M00024, partly present)
Step 1: Chorismate <=> Prephenate (R01715, EC 5.4.99.5). Catalysed by chorismate mutase: MSBRW_1611.
Step 2: Prephenate => Phenylpyruvate. Prephenate <=> Phenylpyruvate + H2O + CO2 (R01373, EC 4.2.1.51). Catalysed by prephenate dehydratase: MSBRW_2806.
Step 3: Phenylpyruvate <=> L-Phenylalanine. L-Phenylalanine + 2-Oxoglutarate <=> Phenylpyruvate + L-Glutamate (R00694, EC 2.6.1.1, 2.6.1.9). Catalysed by aspartate aminotransferase: MSBRW_1604, MSBRW_2656; histidinol-phosphate aminotransferase: MSBRW_0126.

## Tyrosine biosynthesis, chorismate => HPP => tyrosine (module M00025, partly present)
Step 1: Chorismate <=> Prephenate. Reaction R01715 (MSBRW_1611), as in step 1 of module M00024.
Step 2: Prephenate <=> 3-(4-Hydroxyphenyl)pyruvate. Prephenate + NAD+ <=> 3-(4-Hydroxyphenyl)pyruvate + CO2 + NADH + H+ (R01728, EC 1.3.1.12). Catalysed by prephenate dehydrogenase: MSBRW_0074.
Step 3: 3-(4-Hydroxyphenyl)pyruvate <=> L-Tyrosine. L-Tyrosine + 2-Oxoglutarate <=> 3-(4-Hydroxyphenyl)pyruvate + L-Glutamate (R00734, EC 2.6.1.1, 2.6.1.9). Catalysed by aspartate aminotransferase: MSBRW_1604, MSBRW_2656; histidinol-phosphate aminotransferase: MSBRW_0126.

## Further reactions
  L-Arogenate => L-Phenylalanine. L-Arogenate <=> L-Phenylalanine + H2O + CO2 (R00691, EC 4.2.1.51). Catalysed by prephenate dehydratase: MSBRW_2806.
  Indoleglycerol phosphate <=> Indole. Indoleglycerol phosphate <=> Indole + D-Glyceraldehyde 3-phosphate (R02340, EC 4.2.1.20). Catalysed by tryptophan synthase alpha chain: MSBRW_1109; tryptophan synthase beta chain: MSBRW_1110; tryptophan synthase beta chain: MSBRW_1231.
  Indole => L-Tryptophan. L-Serine + Indole <=> L-Tryptophan + H2O (R00674, EC 4.2.1.20). Catalysed by tryptophan synthase alpha chain: MSBRW_1109; tryptophan synthase beta chain: MSBRW_1110; tryptophan synthase beta chain: MSBRW_1231.
  D-Fructose 1,6-bisphosphate => 6-Deoxy-5-ketofructose 1-phosphate. Methylglyoxal + D-Fructose 1,6-bisphosphate <=> D-Glyceraldehyde 3-phosphate + 6-Deoxy-5-ketofructose 1-phosphate (R10049, EC 2.2.1.11). Catalysed by fructose-bisphosphate aldolase / 6-deoxy-5-ketofructose 1-phosphate synthase: MSBRW_0821, MSBRW_2524.
  6-Deoxy-5-ketofructose 1-phosphate + L-Aspartate 4-semialdehyde => 2-Amino-3,7-dideoxy-D-threo-hept-6-ulosonic acid. L-Aspartate 4-semialdehyde + 6-Deoxy-5-ketofructose 1-phosphate <=> 2-Amino-3,7-dideoxy-D-threo-hept-6-ulosonic acid + Hydroxypyruvaldehyde phosphate (R08568, EC 2.2.1.10). Catalysed by fructose-bisphosphate aldolase / 2-amino-3,7-dideoxy-D-threo-hept-6-ulosonate synthase: MSBRW_0078, MSBRW_0247.
  2-Amino-3,7-dideoxy-D-threo-hept-6-ulosonic acid => 3-Dehydroquinate. 2-Amino-3,7-dideoxy-D-threo-hept-6-ulosonic acid + H2O + NAD+ <=> 3-Dehydroquinate + Ammonia + NADH + H+ (R08569, EC 1.4.1.24). Catalysed by 3-dehydroquinate synthase II: MSBRW_0077.
  D-Fructose 1-phosphate => 6-Deoxy-5-ketofructose 1-phosphate. Methylglyoxal + D-Fructose 1-phosphate <=> D-Glyceraldehyde + 6-Deoxy-5-ketofructose 1-phosphate (R10050, EC 2.2.1.11). Catalysed by fructose-bisphosphate aldolase / 6-deoxy-5-ketofructose 1-phosphate synthase: MSBRW_0821, MSBRW_2524.

## Modules complete in this genome
  Tryptophan biosynthesis, chorismate => tryptophan (M00023)
